Phenylalanine, tyrosine and tryptophan biosynthesis in Dolosicoccus paucivorans
Subsystem of 84521.17 (emmamglass/ProbioticsAndWomensHealth), a genome-scale metabolic model of Dolosicoccus paucivorans. It holds 6 reactions and 9 genes.
The model file names no subsystems; reactions are grouped by the subsystem or pathway that their identifiers have in BiGG, VMH, KEGG or MetaCyc, so a group may be only a fragment of its pathway.
The model names genes by KEGG entries, such as acio:EAG14_13090. These are probably homologs, not this organism's own genes.

reaction | equation | compartment | EC | gene rule | PMID
rxn19253_c: L-Arogenate hydro-lyase (decarboxylating) | Pretyrosine + H+ -> H2O + CO2 + L-Phenylalanine | cytosol | 4.2.1.51, 4.2.1.91 | acio:EAG14_13090 or alq:C7Y71_000395 or ful:C4N20_13790 or haa:A5892_18630 or pnr:AT302_07245 or bof:FQV39_19300 | -
rxn33346_c: Prephenate Dehydratase | Prephenate + H+ -> H2O + CO2 + Phenylpyruvate | cytosol | 4.2.1.51, 4.2.1.91 | acio:EAG14_13090 or alq:C7Y71_000395 or ful:C4N20_13790 or haa:A5892_18630 or pnr:AT302_07245 or bof:FQV39_19300 | -
rxn38043_c: ANS | Chorismate + L-Glutamine -> Anthranilate + Pyruvate + L-Glutamate + H+ | cytosol | 4.1.3.27 | bxe:Bxe_A0954 | -
rxn38274_c: ANPRT | Anthranilate + PRPP -> N-5-phosphoribosyl-anthranilate + PPi + H+ | cytosol | 2.4.2.18 | daa:AKL17_1428 | -
rxn32242_c: Chorismate Pyruvate-Lyase (Amino-Accepting; Anthranilate-Forming) | NH3 + Chorismate -> H2O + Pyruvate + H+ + Anthranilate | cytosol | 4.1.3.27 | bxe:Bxe_A0954 | -
rxn27110_c: Shikimate 5-Dehydrogenase | Shikimate + NADP <-> 3-Dehydroshikimate + NADPH + H+ | cytosol | 1.1.1.25, 1.1.1.282 | ptp:RCA23_c30470 | -